One subsystem of AGORA2 Staphylococcus aureus subsp aureus CBD 635, a genome-scale metabolic model of Staphylococcus aureus subsp aureus CBD 635, version 2.01: 8 reactions and 5 genes.

1. 1-deoxy-D-xylulose 5-phosphate synthase, EC 4.1.3.37
   Glyceraldehyde 3-phosphate + H+ + Pyruvate -> CO2 + 1-deoxy-D-xylulose 5-phosphate  (cytosol)

2. geranylgeranyltranstransferase, EC 2.5.1.81
   2-trans,6-trans,10-trans-geranylgeranyl diphosphate(3-) + Isopentenyl diphosphate -> all-trans-Pentaprenyl diphosphate + Diphosphate  (cytosol)
   Genes: L230_RS23795 or L230_RS23805

3. trans-pentaprenyltranstransferase, EC 2.5.1.90
   Isopentenyl diphosphate + all-trans-Pentaprenyl diphosphate -> all-trans-Hexaprenyl diphosphate + Diphosphate  (cytosol)
   Genes: L230_RS23795 or L230_RS23805

4. trans-hexaprenyltranstransferase, EC 2.5.1.30
   all-trans-Hexaprenyl diphosphate + Isopentenyl diphosphate -> all-trans-Heptaprenyl diphosphate + Diphosphate  (cytosol)
   Genes: L230_RS23795 and L230_RS23805

5. all-trans-Heptaprenyltransferase, EC 2.5.1.90
   all-trans-Heptaprenyl diphosphate + Isopentenyl diphosphate -> all-trans-Octaprenyl diphosphate + Diphosphate  (cytosol)

6. 2-C-methyl-D-erythritol 4-phosphate cytidylyltransferase, EC 2.7.7.60
   2-C-methyl-D-erythritol 4-phosphate + CTP + H+ -> 4-(cytidine 5-diphospho)-2-C-methyl-D-erythritol + Diphosphate  (cytosol)
   Genes: L230_RS22505 or L230_RS22485

7. 4-(cytidine 5-diphospho)-2-C-methyl-D-erythritol kinase, EC 2.7.1.148
   4-(cytidine 5-diphospho)-2-C-methyl-D-erythritol + ATP -> 2-phospho-4-(cytidine 5-diphospho)-2-C-methyl-D-erythritol + ADP + H+  (cytosol)
   Genes: L230_RS21790

8. prenyl transferase, EC 2.5.1.30
   Farnesyl diphosphate + 4 Isopentenyl diphosphate -> all-trans-Heptaprenyl diphosphate + 4 Diphosphate  (cytosol)

Genes: L230_RS21790, L230_RS23795, L230_RS23805, L230_RS22505, L230_RS22485

Subsystem: Terpenoid backbone biosynthesis